One subsystem of R_intestinalis_L182 (cumbof/muODE), a genome-scale metabolic model of an organism or community that the file does not name: 10 reactions and 8 genes.

1. ATP:alpha-D-glucose-1-phosphate adenylyltransferase, EC 2.7.7.27
   ATP + Glucose-1-phosphate <=> PPi + ADPglucose  (cytosol)
   Genes: LR027880_1_3410 or LR027880_1_3411
   KEGG R00948; MetaNetX MNXR100243

2. glycogen synthase (ADPGlc), EC 2.4.1.21
   ADPglucose + glycogen(n-1) => ADP + Glycogen  (cytosol)
   Genes: LR027880_1_1708 or LR027880_1_1942

3. 1,4-alpha-glucan branching enzyme, EC 2.4.1.18
   Amylose <=> Glycogen  (cytosol)
   Genes: LR027880_1_3826

4. alpha-D-Glucose 1-phosphate 1,6-phosphomutase, EC 5.4.2.2
   Glucose-1-phosphate <=> D-glucose-6-phosphate  (cytosol)
   Genes: LR027880_1_1061 or LR027880_1_3388
   KEGG R08639; MetaNetX MNXR102548

5. D-Ribose 1,5-phosphomutase, EC 5.4.2.2
   Ribose 1-phosphate <=> ribose-5-phosphate  (cytosol)
   Genes: LR027880_1_1061 or LR027880_1_1668 or LR027880_1_3388
   MetaNetX MNXR106810

6. alpha-D-Hexose 1-phosphate 1,6-phosphomutase, EC 5.4.2.2
   alpha-D-Hexose 1-phosphate <=> alpha-D-Hexose 6-phosphate  (cytosol)
   Genes: LR027880_1_1061 or LR027880_1_3388
   KEGG R03319; MetaNetX MNXR108091

7. 1,4-alpha-glucan branching enzyme (glycogen -> bglycogen), EC 2.4.1.18
   branching glycogen => Glycogen  (cytosol)
   Genes: LR027880_1_3826

8. alpha-D-glucose 1,6-phosphomutase, EC 5.4.2.2
   Glucose-1-phosphate <=> beta-D-Glucose 6-phosphate  (cytosol)
   Genes: LR027880_1_1061 or LR027880_1_3388

9. D-Ribose 1,5-phosphomutase, EC 5.4.2.2
   Ribose 1-phosphate <=> alpha-D-Ribose 5-phosphate  (cytosol)
   Genes: LR027880_1_1061 or LR027880_1_1668 or LR027880_1_3388

10. rxn90051_c0, EC 2.4.1.21
   H2O + 4 ATP + 4 Glucose-1-phosphate => 4 PPi + 4 ADP + glycogen(n-1)  (cytosol)
   Genes: LR027880_1_1708 or LR027880_1_1942

Genes: LR027880_1_3410, LR027880_1_3411, LR027880_1_1061, LR027880_1_3388, LR027880_1_1668, LR027880_1_3826, LR027880_1_1708, LR027880_1_1942

Subsystem: glycogen biosynthesis I (from ADP-D-Glucose)